Model Exported from COBRA Toolbox (hongzhonglu/large_scale_yeast_proteomics_analysis): Reactions with no subsystem (part 2 of 15)
Organism: Saccharomyces cerevisiae S288C
3275 reactions and 699 genes.

130. MLCL (1-16:1, 2-18:1, 4-16:1):PC (1-16:0, 2-16:1) acyltransferase, mitochondrial membrane (r_2796_rvs)
   cardiolipin (1-16:1, 2-18:1, 3-16:1, 4-16:1) + 1-acylglycerophosphocholine (16:0) => monolysocardiolipin (1-16:1, 2-18:1, 4-16:1) + phosphatidylcholine (1-16:0, 2-16:1)  (mitochondrial membrane)
   Genes: TAZ1 [YPR140W]

131. MLCL (1-16:1, 2-18:1, 4-16:1):PC (1-16:0, 2-18:1) acyltransferase, mitochondrial membrane (r_2800_fwd)
   monolysocardiolipin (1-16:1, 2-18:1, 4-16:1) + phosphatidylcholine (1-16:0, 2-18:1) => cardiolipin (1-16:1, 2-18:1, 3-18:1, 4-16:1) + 1-acylglycerophosphocholine (16:0)  (mitochondrial membrane)
   Genes: TAZ1 [YPR140W]

132. MLCL (2-18:1, 3-18:1, 4-16:1):PC (1-16:0, 2-16:1) acyltransferase, mitochondrial membrane (r_2692_rvs)
   cardiolipin (1-16:1, 2-18:1, 3-18:1, 4-16:1) + 1-acylglycerophosphocholine (16:0) => monolysocardiolipin (2-18:1, 3-18:1, 4-16:1) + phosphatidylcholine (1-16:0, 2-16:1)  (mitochondrial membrane)
   Genes: TAZ1 [YPR140W]

133. MLCL (2-18:1, 3-18:1, 4-16:1):PC (1-16:0, 2-16:1) acyltransferase, mitochondrial membrane (r_2692_fwd)
   monolysocardiolipin (2-18:1, 3-18:1, 4-16:1) + phosphatidylcholine (1-16:0, 2-16:1) => cardiolipin (1-16:1, 2-18:1, 3-18:1, 4-16:1) + 1-acylglycerophosphocholine (16:0)  (mitochondrial membrane)
   Genes: TAZ1 [YPR140W]

134. MLCL (2-18:1, 3-18:1, 4-16:1):PC (1-16:1, 2-16:1) acyltransferase, mitochondrial membrane (r_2693_rvs)
   cardiolipin (1-16:1, 2-18:1, 3-18:1, 4-16:1) + 1-acylglycerophosphocholine (16:1) => monolysocardiolipin (2-18:1, 3-18:1, 4-16:1) + phosphatidylcholine (1-16:1, 2-16:1)  (mitochondrial membrane)
   Genes: TAZ1 [YPR140W]

135. MLCL (2-18:1, 3-18:1, 4-16:1):PC (1-16:1, 2-16:1) acyltransferase, mitochondrial membrane (r_2693_fwd)
   monolysocardiolipin (2-18:1, 3-18:1, 4-16:1) + phosphatidylcholine (1-16:1, 2-16:1) => cardiolipin (1-16:1, 2-18:1, 3-18:1, 4-16:1) + 1-acylglycerophosphocholine (16:1)  (mitochondrial membrane)
   Genes: TAZ1 [YPR140W]

136. MLCL (2-18:1, 3-18:1, 4-16:1):PC (1-18:0, 2-16:1) acyltransferase, mitochondrial membrane (r_2694_rvs)
   cardiolipin (1-16:1, 2-18:1, 3-18:1, 4-16:1) + 1-acylglycerophosphocholine (18:0) => monolysocardiolipin (2-18:1, 3-18:1, 4-16:1) + phosphatidylcholine (1-18:0, 2-16:1)  (mitochondrial membrane)
   Genes: TAZ1 [YPR140W]

137. MLCL (2-18:1, 3-18:1, 4-16:1):PC (1-16:0, 2-18:1) acyltransferase, mitochondrial membrane (r_2696_fwd)
   monolysocardiolipin (2-18:1, 3-18:1, 4-16:1) + phosphatidylcholine (1-16:0, 2-18:1) => 1-acylglycerophosphocholine (16:0) + cardiolipin (1-18:1, 2-18:1, 3-18:1, 4-16:1)  (mitochondrial membrane)
   Genes: TAZ1 [YPR140W]

138. MLCL (2-18:1, 3-16:0, 4-16:1):PC (1-16:0, 2-18:1) acyltransferase, mitochondrial membrane (r_2672_rvs)
   1-acylglycerophosphocholine (16:0) + cardiolipin (1-18:1, 2-18:1, 3-16:0, 4-16:1) => monolysocardiolipin (2-18:1, 3-16:0, 4-16:1) + phosphatidylcholine (1-16:0, 2-18:1)  (mitochondrial membrane)
   Genes: TAZ1 [YPR140W]

139. MLCL (2-18:1, 3-18:0, 4-16:1):PC (1-16:0, 2-18:1) acyltransferase, mitochondrial membrane (r_2688_fwd)
   monolysocardiolipin (2-18:1, 3-18:0, 4-16:1) + phosphatidylcholine (1-16:0, 2-18:1) => 1-acylglycerophosphocholine (16:0) + cardiolipin (1-18:1, 2-18:1, 3-18:0, 4-16:1)  (mitochondrial membrane)
   Genes: TAZ1 [YPR140W]

140. MLCL (2-18:1, 3-16:1, 4-16:1):PC (1-16:0, 2-18:1) acyltransferase, mitochondrial membrane (r_2680_rvs)
   1-acylglycerophosphocholine (16:0) + cardiolipin (1-18:1, 2-18:1, 3-16:1, 4-16:1) => monolysocardiolipin (2-18:1, 3-16:1, 4-16:1) + phosphatidylcholine (1-16:0, 2-18:1)  (mitochondrial membrane)
   Genes: TAZ1 [YPR140W]

141. MLCL (2-18:1, 3-16:0, 4-18:1):PC (1-16:0, 2-18:1) acyltransferase, mitochondrial membrane (r_2704_fwd)
   monolysocardiolipin (2-18:1, 3-16:0, 4-18:1) + phosphatidylcholine (1-16:0, 2-18:1) => 1-acylglycerophosphocholine (16:0) + cardiolipin (1-18:1, 2-18:1, 3-16:0, 4-18:1)  (mitochondrial membrane)
   Genes: TAZ1 [YPR140W]

142. MLCL (2-18:1, 3-18:0, 4-16:1):PC (1-16:0, 2-16:1) acyltransferase, mitochondrial membrane (r_2684_rvs)
   cardiolipin (1-16:1, 2-18:1, 3-18:0, 4-16:1) + 1-acylglycerophosphocholine (16:0) => monolysocardiolipin (2-18:1, 3-18:0, 4-16:1) + phosphatidylcholine (1-16:0, 2-16:1)  (mitochondrial membrane)
   Genes: TAZ1 [YPR140W]

143. MLCL (2-18:1, 3-18:0, 4-16:1):PC (1-16:0, 2-16:1) acyltransferase, mitochondrial membrane (r_2684_fwd)
   monolysocardiolipin (2-18:1, 3-18:0, 4-16:1) + phosphatidylcholine (1-16:0, 2-16:1) => cardiolipin (1-16:1, 2-18:1, 3-18:0, 4-16:1) + 1-acylglycerophosphocholine (16:0)  (mitochondrial membrane)
   Genes: TAZ1 [YPR140W]

144. MLCL (2-18:1, 3-18:0, 4-16:1):PC (1-16:1, 2-16:1) acyltransferase, mitochondrial membrane (r_2685_rvs)
   cardiolipin (1-16:1, 2-18:1, 3-18:0, 4-16:1) + 1-acylglycerophosphocholine (16:1) => monolysocardiolipin (2-18:1, 3-18:0, 4-16:1) + phosphatidylcholine (1-16:1, 2-16:1)  (mitochondrial membrane)
   Genes: TAZ1 [YPR140W]

145. MLCL (2-18:1, 3-16:0, 4-18:1):PC (1-16:1, 2-16:1) acyltransferase, mitochondrial membrane (r_2701_fwd)
   monolysocardiolipin (2-18:1, 3-16:0, 4-18:1) + phosphatidylcholine (1-16:1, 2-16:1) => cardiolipin (1-16:1, 2-18:1, 3-16:0, 4-18:1) + 1-acylglycerophosphocholine (16:1)  (mitochondrial membrane)
   Genes: TAZ1 [YPR140W]

146. CL (1-16:1, 2-18:1, 3-16:0, 4-18:1) phospholipase (3-position), mitochondrial membrane (r_2619)
   H2O + cardiolipin (1-16:1, 2-18:1, 3-16:0, 4-18:1) => H+ + palmitate + monolysocardiolipin (1-16:1, 2-18:1, 4-18:1)  (mitochondrial membrane)
   Genes: CLD1 [YGR110W]

147. MLCL (1-16:1, 2-18:1, 4-18:1):PC (1-16:0, 2-16:1) acyltransferase, mitochondrial membrane (r_2804_fwd)
   monolysocardiolipin (1-16:1, 2-18:1, 4-18:1) + phosphatidylcholine (1-16:0, 2-16:1) => cardiolipin (1-16:1, 2-18:1, 3-16:1, 4-18:1) + 1-acylglycerophosphocholine (16:0)  (mitochondrial membrane)
   Genes: TAZ1 [YPR140W]

148. MLCL (2-18:1, 3-16:1, 4-18:1):PC (1-16:0, 2-16:1) acyltransferase, mitochondrial membrane (r_2708_rvs)
   cardiolipin (1-16:1, 2-18:1, 3-16:1, 4-18:1) + 1-acylglycerophosphocholine (16:0) => monolysocardiolipin (2-18:1, 3-16:1, 4-18:1) + phosphatidylcholine (1-16:0, 2-16:1)  (mitochondrial membrane)
   Genes: TAZ1 [YPR140W]

149. MLCL (2-18:1, 3-16:1, 4-18:1):PC (1-16:0, 2-16:1) acyltransferase, mitochondrial membrane (r_2708_fwd)
   monolysocardiolipin (2-18:1, 3-16:1, 4-18:1) + phosphatidylcholine (1-16:0, 2-16:1) => cardiolipin (1-16:1, 2-18:1, 3-16:1, 4-18:1) + 1-acylglycerophosphocholine (16:0)  (mitochondrial membrane)
   Genes: TAZ1 [YPR140W]

150. MLCL (2-18:1, 3-16:1, 4-18:1):PC (1-16:1, 2-16:1) acyltransferase, mitochondrial membrane (r_2709_rvs)
   cardiolipin (1-16:1, 2-18:1, 3-16:1, 4-18:1) + 1-acylglycerophosphocholine (16:1) => monolysocardiolipin (2-18:1, 3-16:1, 4-18:1) + phosphatidylcholine (1-16:1, 2-16:1)  (mitochondrial membrane)
   Genes: TAZ1 [YPR140W]

151. MLCL (2-18:1, 3-16:1, 4-18:1):PC (1-16:1, 2-16:1) acyltransferase, mitochondrial membrane (r_2709_fwd)
   monolysocardiolipin (2-18:1, 3-16:1, 4-18:1) + phosphatidylcholine (1-16:1, 2-16:1) => cardiolipin (1-16:1, 2-18:1, 3-16:1, 4-18:1) + 1-acylglycerophosphocholine (16:1)  (mitochondrial membrane)
   Genes: TAZ1 [YPR140W]

152. MLCL (2-18:1, 3-16:1, 4-18:1):PC (1-18:0, 2-16:1) acyltransferase, mitochondrial membrane (r_2710_rvs)
   cardiolipin (1-16:1, 2-18:1, 3-16:1, 4-18:1) + 1-acylglycerophosphocholine (18:0) => monolysocardiolipin (2-18:1, 3-16:1, 4-18:1) + phosphatidylcholine (1-18:0, 2-16:1)  (mitochondrial membrane)
   Genes: TAZ1 [YPR140W]

153. MLCL (2-18:1, 3-16:1, 4-18:1):PC (1-16:0, 2-18:1) acyltransferase, mitochondrial membrane (r_2712_fwd)
   monolysocardiolipin (2-18:1, 3-16:1, 4-18:1) + phosphatidylcholine (1-16:0, 2-18:1) => 1-acylglycerophosphocholine (16:0) + cardiolipin (1-18:1, 2-18:1, 3-16:1, 4-18:1)  (mitochondrial membrane)
   Genes: TAZ1 [YPR140W]

154. MLCL (2-18:1, 3-18:0, 4-16:1):PC (1-16:0, 2-18:1) acyltransferase, mitochondrial membrane (r_2688_rvs)
   1-acylglycerophosphocholine (16:0) + cardiolipin (1-18:1, 2-18:1, 3-18:0, 4-16:1) => monolysocardiolipin (2-18:1, 3-18:0, 4-16:1) + phosphatidylcholine (1-16:0, 2-18:1)  (mitochondrial membrane)
   Genes: TAZ1 [YPR140W]

155. MLCL (1-16:0, 2-16:1, 4-16:1):PC (1-16:0, 2-18:1) acyltransferase, mitochondrial membrane (r_2720_fwd)
   monolysocardiolipin (1-16:0, 2-16:1, 4-16:1) + phosphatidylcholine (1-16:0, 2-18:1) => cardiolipin (1-16:0, 2-16:1, 3-18:1, 4-16:1) + 1-acylglycerophosphocholine (16:0)  (mitochondrial membrane)
   Genes: TAZ1 [YPR140W]

156. CL (1-16:0, 2-16:1, 3-18:1, 4-16:1) phospholipase (1-position), mitochondrial membrane (r_2587)
   H2O + cardiolipin (1-16:0, 2-16:1, 3-18:1, 4-16:1) => H+ + palmitate + monolysocardiolipin (2-16:1, 3-18:1, 4-16:1)  (mitochondrial membrane)
   Genes: CLD1 [YGR110W]

157. MLCL (1-16:0, 2-16:1, 4-16:1):PC (1-16:0, 2-18:1) acyltransferase, mitochondrial membrane (r_2720_rvs)
   cardiolipin (1-16:0, 2-16:1, 3-18:1, 4-16:1) + 1-acylglycerophosphocholine (16:0) => monolysocardiolipin (1-16:0, 2-16:1, 4-16:1) + phosphatidylcholine (1-16:0, 2-18:1)  (mitochondrial membrane)
   Genes: TAZ1 [YPR140W]

158. MLCL (1-16:0, 2-16:1, 4-16:1):PC (1-16:0, 2-16:1) acyltransferase, mitochondrial membrane (r_2716_fwd)
   monolysocardiolipin (1-16:0, 2-16:1, 4-16:1) + phosphatidylcholine (1-16:0, 2-16:1) => cardiolipin (1-16:0, 2-16:1, 3-16:1, 4-16:1) + 1-acylglycerophosphocholine (16:0)  (mitochondrial membrane)
   Genes: TAZ1 [YPR140W]

159. CL (1-16:0, 2-16:1, 3-16:1, 4-16:1) phospholipase (1-position), mitochondrial membrane (r_2585)
   H2O + cardiolipin (1-16:0, 2-16:1, 3-16:1, 4-16:1) => H+ + palmitate + monolysocardiolipin (2-16:1, 3-16:1, 4-16:1)  (mitochondrial membrane)
   Genes: CLD1 [YGR110W]

160. MLCL (1-16:0, 2-16:1, 4-16:1):PC (1-16:0, 2-16:1) acyltransferase, mitochondrial membrane (r_2716_rvs)
   cardiolipin (1-16:0, 2-16:1, 3-16:1, 4-16:1) + 1-acylglycerophosphocholine (16:0) => monolysocardiolipin (1-16:0, 2-16:1, 4-16:1) + phosphatidylcholine (1-16:0, 2-16:1)  (mitochondrial membrane)
   Genes: TAZ1 [YPR140W]

161. MLCL (1-16:0, 2-16:1, 4-16:1):PC (1-16:1, 2-16:1) acyltransferase, mitochondrial membrane (r_2717_fwd)
   monolysocardiolipin (1-16:0, 2-16:1, 4-16:1) + phosphatidylcholine (1-16:1, 2-16:1) => cardiolipin (1-16:0, 2-16:1, 3-16:1, 4-16:1) + 1-acylglycerophosphocholine (16:1)  (mitochondrial membrane)
   Genes: TAZ1 [YPR140W]

162. MLCL (1-16:0, 2-16:1, 4-16:1):PC (1-16:1, 2-16:1) acyltransferase, mitochondrial membrane (r_2717_rvs)
   cardiolipin (1-16:0, 2-16:1, 3-16:1, 4-16:1) + 1-acylglycerophosphocholine (16:1) => monolysocardiolipin (1-16:0, 2-16:1, 4-16:1) + phosphatidylcholine (1-16:1, 2-16:1)  (mitochondrial membrane)
   Genes: TAZ1 [YPR140W]

163. MLCL (1-16:0, 2-16:1, 4-18:1):PC (1-16:1, 2-16:1) acyltransferase, mitochondrial membrane (r_2725_fwd)
   monolysocardiolipin (1-16:0, 2-16:1, 4-18:1) + phosphatidylcholine (1-16:1, 2-16:1) => cardiolipin (1-16:0, 2-16:1, 3-16:1, 4-18:1) + 1-acylglycerophosphocholine (16:1)  (mitochondrial membrane)
   Genes: TAZ1 [YPR140W]

164. CL (1-16:0, 2-16:1, 3-16:1, 4-18:1) phospholipase (1-position), mitochondrial membrane (r_2589)
   H2O + cardiolipin (1-16:0, 2-16:1, 3-16:1, 4-18:1) => H+ + palmitate + monolysocardiolipin (2-16:1, 3-16:1, 4-18:1)  (mitochondrial membrane)
   Genes: CLD1 [YGR110W]

165. MLCL (1-16:0, 2-16:1, 4-18:1):PC (1-16:0, 2-16:1) acyltransferase, mitochondrial membrane (r_2724_rvs)
   cardiolipin (1-16:0, 2-16:1, 3-16:1, 4-18:1) + 1-acylglycerophosphocholine (16:0) => monolysocardiolipin (1-16:0, 2-16:1, 4-18:1) + phosphatidylcholine (1-16:0, 2-16:1)  (mitochondrial membrane)
   Genes: TAZ1 [YPR140W]

166. MLCL (1-16:0, 2-16:1, 4-18:1):PC (1-16:0, 2-16:1) acyltransferase, mitochondrial membrane (r_2724_fwd)
   monolysocardiolipin (1-16:0, 2-16:1, 4-18:1) + phosphatidylcholine (1-16:0, 2-16:1) => cardiolipin (1-16:0, 2-16:1, 3-16:1, 4-18:1) + 1-acylglycerophosphocholine (16:0)  (mitochondrial membrane)
   Genes: TAZ1 [YPR140W]

167. MLCL (1-16:0, 2-16:1, 4-18:1):PC (1-16:1, 2-16:1) acyltransferase, mitochondrial membrane (r_2725_rvs)
   cardiolipin (1-16:0, 2-16:1, 3-16:1, 4-18:1) + 1-acylglycerophosphocholine (16:1) => monolysocardiolipin (1-16:0, 2-16:1, 4-18:1) + phosphatidylcholine (1-16:1, 2-16:1)  (mitochondrial membrane)
   Genes: TAZ1 [YPR140W]

168. MLCL (1-16:0, 2-16:1, 4-18:1):PC (1-16:0, 2-18:1) acyltransferase, mitochondrial membrane (r_2728_fwd)
   monolysocardiolipin (1-16:0, 2-16:1, 4-18:1) + phosphatidylcholine (1-16:0, 2-18:1) => 1-acylglycerophosphocholine (16:0) + cardiolipin (1-16:0, 2-16:1, 3-18:1, 4-18:1)  (mitochondrial membrane)
   Genes: TAZ1 [YPR140W]

169. MLCL (2-18:1, 3-18:1, 4-16:1):PC (1-16:0, 2-18:1) acyltransferase, mitochondrial membrane (r_2696_rvs)
   1-acylglycerophosphocholine (16:0) + cardiolipin (1-18:1, 2-18:1, 3-18:1, 4-16:1) => monolysocardiolipin (2-18:1, 3-18:1, 4-16:1) + phosphatidylcholine (1-16:0, 2-18:1)  (mitochondrial membrane)
   Genes: TAZ1 [YPR140W]

170. MLCL (1-16:1, 2-16:1, 4-16:1):PC (1-16:0, 2-18:1) acyltransferase, mitochondrial membrane (r_2736_fwd)
   monolysocardiolipin (1-16:1, 2-16:1, 4-16:1) + phosphatidylcholine (1-16:0, 2-18:1) => cardiolipin (1-16:1, 2-16:1, 3-18:1, 4-16:1) + 1-acylglycerophosphocholine (16:0)  (mitochondrial membrane)
   Genes: TAZ1 [YPR140W]

171. MLCL (2-16:1, 3-18:1, 4-16:1):PC (1-18:0, 2-16:1) acyltransferase, mitochondrial membrane (r_2646_rvs)
   cardiolipin (1-16:1, 2-16:1, 3-18:1, 4-16:1) + 1-acylglycerophosphocholine (18:0) => monolysocardiolipin (2-16:1, 3-18:1, 4-16:1) + phosphatidylcholine (1-18:0, 2-16:1)  (mitochondrial membrane)
   Genes: TAZ1 [YPR140W]

172. MLCL (2-16:1, 3-18:1, 4-16:1):PC (1-18:1, 2-16:1) acyltransferase, mitochondrial membrane (r_2647_rvs)
   cardiolipin (1-16:1, 2-16:1, 3-18:1, 4-16:1) + 1-acylglycerophosphocholine (18:1) => monolysocardiolipin (2-16:1, 3-18:1, 4-16:1) + phosphatidylcholine (1-18:1, 2-16:1)  (mitochondrial membrane)
   Genes: TAZ1 [YPR140W]

173. MLCL (1-16:1, 2-16:1, 4-16:1):PC (1-16:0, 2-18:1) acyltransferase, mitochondrial membrane (r_2736_rvs)
   cardiolipin (1-16:1, 2-16:1, 3-18:1, 4-16:1) + 1-acylglycerophosphocholine (16:0) => monolysocardiolipin (1-16:1, 2-16:1, 4-16:1) + phosphatidylcholine (1-16:0, 2-18:1)  (mitochondrial membrane)
   Genes: TAZ1 [YPR140W]

174. MLCL (1-18:0, 2-16:1, 4-16:1):PC (1-16:0, 2-18:1) acyltransferase, mitochondrial membrane (r_2752_fwd)
   monolysocardiolipin (1-18:0, 2-16:1, 4-16:1) + phosphatidylcholine (1-16:0, 2-18:1) => cardiolipin (1-18:0, 2-16:1, 3-18:1, 4-16:1) + 1-acylglycerophosphocholine (16:0)  (mitochondrial membrane)
   Genes: TAZ1 [YPR140W]

175. CL (1-18:0, 2-16:1, 3-18:1, 4-16:1) phospholipase (1-position), mitochondrial membrane (r_2593)
   H2O + cardiolipin (1-18:0, 2-16:1, 3-18:1, 4-16:1) => H+ + monolysocardiolipin (2-16:1, 3-18:1, 4-16:1) + stearate  (mitochondrial membrane)
   Genes: CLD1 [YGR110W]

176. MLCL (1-18:0, 2-16:1, 4-16:1):PC (1-16:0, 2-18:1) acyltransferase, mitochondrial membrane (r_2752_rvs)
   cardiolipin (1-18:0, 2-16:1, 3-18:1, 4-16:1) + 1-acylglycerophosphocholine (16:0) => monolysocardiolipin (1-18:0, 2-16:1, 4-16:1) + phosphatidylcholine (1-16:0, 2-18:1)  (mitochondrial membrane)
   Genes: TAZ1 [YPR140W]

177. MLCL (1-18:0, 2-16:1, 4-16:1):PC (1-16:0, 2-16:1) acyltransferase, mitochondrial membrane (r_2748_fwd)
   monolysocardiolipin (1-18:0, 2-16:1, 4-16:1) + phosphatidylcholine (1-16:0, 2-16:1) => cardiolipin (1-18:0, 2-16:1, 3-16:1, 4-16:1) + 1-acylglycerophosphocholine (16:0)  (mitochondrial membrane)
   Genes: TAZ1 [YPR140W]

178. CL (1-18:0, 2-16:1, 3-16:1, 4-16:1) phospholipase (1-position), mitochondrial membrane (r_2591)
   H2O + cardiolipin (1-18:0, 2-16:1, 3-16:1, 4-16:1) => H+ + monolysocardiolipin (2-16:1, 3-16:1, 4-16:1) + stearate  (mitochondrial membrane)
   Genes: CLD1 [YGR110W]

179. MLCL (1-18:0, 2-16:1, 4-16:1):PC (1-16:0, 2-16:1) acyltransferase, mitochondrial membrane (r_2748_rvs)
   cardiolipin (1-18:0, 2-16:1, 3-16:1, 4-16:1) + 1-acylglycerophosphocholine (16:0) => monolysocardiolipin (1-18:0, 2-16:1, 4-16:1) + phosphatidylcholine (1-16:0, 2-16:1)  (mitochondrial membrane)
   Genes: TAZ1 [YPR140W]

180. MLCL (1-18:0, 2-16:1, 4-16:1):PC (1-16:1, 2-16:1) acyltransferase, mitochondrial membrane (r_2749_fwd)
   monolysocardiolipin (1-18:0, 2-16:1, 4-16:1) + phosphatidylcholine (1-16:1, 2-16:1) => cardiolipin (1-18:0, 2-16:1, 3-16:1, 4-16:1) + 1-acylglycerophosphocholine (16:1)  (mitochondrial membrane)
   Genes: TAZ1 [YPR140W]

181. MLCL (1-18:0, 2-16:1, 4-16:1):PC (1-16:1, 2-16:1) acyltransferase, mitochondrial membrane (r_2749_rvs)
   cardiolipin (1-18:0, 2-16:1, 3-16:1, 4-16:1) + 1-acylglycerophosphocholine (16:1) => monolysocardiolipin (1-18:0, 2-16:1, 4-16:1) + phosphatidylcholine (1-16:1, 2-16:1)  (mitochondrial membrane)
   Genes: TAZ1 [YPR140W]

182. MLCL (1-18:0, 2-16:1, 4-18:1):PC (1-16:1, 2-16:1) acyltransferase, mitochondrial membrane (r_2757_fwd)
   monolysocardiolipin (1-18:0, 2-16:1, 4-18:1) + phosphatidylcholine (1-16:1, 2-16:1) => cardiolipin (1-18:0, 2-16:1, 3-16:1, 4-18:1) + 1-acylglycerophosphocholine (16:1)  (mitochondrial membrane)
   Genes: TAZ1 [YPR140W]

183. CL (1-18:0, 2-16:1, 3-16:1, 4-18:1) phospholipase (1-position), mitochondrial membrane (r_2595)
   H2O + cardiolipin (1-18:0, 2-16:1, 3-16:1, 4-18:1) => H+ + monolysocardiolipin (2-16:1, 3-16:1, 4-18:1) + stearate  (mitochondrial membrane)
   Genes: CLD1 [YGR110W]

184. MLCL (1-18:0, 2-16:1, 4-18:1):PC (1-16:0, 2-16:1) acyltransferase, mitochondrial membrane (r_2756_rvs)
   cardiolipin (1-18:0, 2-16:1, 3-16:1, 4-18:1) + 1-acylglycerophosphocholine (16:0) => monolysocardiolipin (1-18:0, 2-16:1, 4-18:1) + phosphatidylcholine (1-16:0, 2-16:1)  (mitochondrial membrane)
   Genes: TAZ1 [YPR140W]

185. MLCL (1-18:0, 2-16:1, 4-18:1):PC (1-16:0, 2-16:1) acyltransferase, mitochondrial membrane (r_2756_fwd)
   monolysocardiolipin (1-18:0, 2-16:1, 4-18:1) + phosphatidylcholine (1-16:0, 2-16:1) => cardiolipin (1-18:0, 2-16:1, 3-16:1, 4-18:1) + 1-acylglycerophosphocholine (16:0)  (mitochondrial membrane)
   Genes: TAZ1 [YPR140W]

186. MLCL (1-18:0, 2-16:1, 4-18:1):PC (1-16:1, 2-16:1) acyltransferase, mitochondrial membrane (r_2757_rvs)
   cardiolipin (1-18:0, 2-16:1, 3-16:1, 4-18:1) + 1-acylglycerophosphocholine (16:1) => monolysocardiolipin (1-18:0, 2-16:1, 4-18:1) + phosphatidylcholine (1-16:1, 2-16:1)  (mitochondrial membrane)
   Genes: TAZ1 [YPR140W]

187. MLCL (1-18:0, 2-16:1, 4-18:1):PC (1-16:0, 2-18:1) acyltransferase, mitochondrial membrane (r_2760_fwd)
   monolysocardiolipin (1-18:0, 2-16:1, 4-18:1) + phosphatidylcholine (1-16:0, 2-18:1) => 1-acylglycerophosphocholine (16:0) + cardiolipin (1-18:0, 2-16:1, 3-18:1, 4-18:1)  (mitochondrial membrane)
   Genes: TAZ1 [YPR140W]

188. MLCL (2-18:1, 3-16:0, 4-18:1):PC (1-16:0, 2-16:1) acyltransferase, mitochondrial membrane (r_2700_rvs)
   cardiolipin (1-16:1, 2-18:1, 3-16:0, 4-18:1) + 1-acylglycerophosphocholine (16:0) => monolysocardiolipin (2-18:1, 3-16:0, 4-18:1) + phosphatidylcholine (1-16:0, 2-16:1)  (mitochondrial membrane)
   Genes: TAZ1 [YPR140W]

189. MLCL (2-18:1, 3-16:0, 4-18:1):PC (1-16:0, 2-16:1) acyltransferase, mitochondrial membrane (r_2700_fwd)
   monolysocardiolipin (2-18:1, 3-16:0, 4-18:1) + phosphatidylcholine (1-16:0, 2-16:1) => cardiolipin (1-16:1, 2-18:1, 3-16:0, 4-18:1) + 1-acylglycerophosphocholine (16:0)  (mitochondrial membrane)
   Genes: TAZ1 [YPR140W]

190. MLCL (2-18:1, 3-16:0, 4-18:1):PC (1-16:1, 2-16:1) acyltransferase, mitochondrial membrane (r_2701_rvs)
   cardiolipin (1-16:1, 2-18:1, 3-16:0, 4-18:1) + 1-acylglycerophosphocholine (16:1) => monolysocardiolipin (2-18:1, 3-16:0, 4-18:1) + phosphatidylcholine (1-16:1, 2-16:1)  (mitochondrial membrane)
   Genes: TAZ1 [YPR140W]

191. MLCL (1-16:0, 2-18:1, 4-16:1):PC (1-16:1, 2-16:1) acyltransferase, mitochondrial membrane (r_2781_fwd)
   monolysocardiolipin (1-16:0, 2-18:1, 4-16:1) + phosphatidylcholine (1-16:1, 2-16:1) => cardiolipin (1-16:0, 2-18:1, 3-16:1, 4-16:1) + 1-acylglycerophosphocholine (16:1)  (mitochondrial membrane)
   Genes: TAZ1 [YPR140W]

192. CL (1-16:0, 2-18:1, 3-16:1, 4-16:1) phospholipase (1-position), mitochondrial membrane (r_2597)
   H2O + cardiolipin (1-16:0, 2-18:1, 3-16:1, 4-16:1) => H+ + palmitate + monolysocardiolipin (2-18:1, 3-16:1, 4-16:1)  (mitochondrial membrane)
   Genes: CLD1 [YGR110W]

193. MLCL (1-16:0, 2-18:1, 4-16:1):PC (1-16:0, 2-16:1) acyltransferase, mitochondrial membrane (r_2780_rvs)
   cardiolipin (1-16:0, 2-18:1, 3-16:1, 4-16:1) + 1-acylglycerophosphocholine (16:0) => monolysocardiolipin (1-16:0, 2-18:1, 4-16:1) + phosphatidylcholine (1-16:0, 2-16:1)  (mitochondrial membrane)
   Genes: TAZ1 [YPR140W]

194. MLCL (1-16:0, 2-18:1, 4-16:1):PC (1-16:0, 2-16:1) acyltransferase, mitochondrial membrane (r_2780_fwd)
   monolysocardiolipin (1-16:0, 2-18:1, 4-16:1) + phosphatidylcholine (1-16:0, 2-16:1) => cardiolipin (1-16:0, 2-18:1, 3-16:1, 4-16:1) + 1-acylglycerophosphocholine (16:0)  (mitochondrial membrane)
   Genes: TAZ1 [YPR140W]

195. MLCL (1-16:0, 2-18:1, 4-16:1):PC (1-16:1, 2-16:1) acyltransferase, mitochondrial membrane (r_2781_rvs)
   cardiolipin (1-16:0, 2-18:1, 3-16:1, 4-16:1) + 1-acylglycerophosphocholine (16:1) => monolysocardiolipin (1-16:0, 2-18:1, 4-16:1) + phosphatidylcholine (1-16:1, 2-16:1)  (mitochondrial membrane)
   Genes: TAZ1 [YPR140W]

196. MLCL (1-16:0, 2-18:1, 4-16:1):PC (1-16:0, 2-18:1) acyltransferase, mitochondrial membrane (r_2784_fwd)
   monolysocardiolipin (1-16:0, 2-18:1, 4-16:1) + phosphatidylcholine (1-16:0, 2-18:1) => cardiolipin (1-16:0, 2-18:1, 3-18:1, 4-16:1) + 1-acylglycerophosphocholine (16:0)  (mitochondrial membrane)
   Genes: TAZ1 [YPR140W]

197. CL (1-16:0, 2-18:1, 3-18:1, 4-16:1) phospholipase (1-position), mitochondrial membrane (r_2599)
   H2O + cardiolipin (1-16:0, 2-18:1, 3-18:1, 4-16:1) => H+ + palmitate + monolysocardiolipin (2-18:1, 3-18:1, 4-16:1)  (mitochondrial membrane)
   Genes: CLD1 [YGR110W]

198. MLCL (1-16:0, 2-18:1, 4-16:1):PC (1-16:0, 2-18:1) acyltransferase, mitochondrial membrane (r_2784_rvs)
   cardiolipin (1-16:0, 2-18:1, 3-18:1, 4-16:1) + 1-acylglycerophosphocholine (16:0) => monolysocardiolipin (1-16:0, 2-18:1, 4-16:1) + phosphatidylcholine (1-16:0, 2-18:1)  (mitochondrial membrane)
   Genes: TAZ1 [YPR140W]

199. MLCL (1-16:0, 2-18:1, 4-18:1):PC (1-16:0, 2-18:1) acyltransferase, mitochondrial membrane (r_2792_fwd)
   monolysocardiolipin (1-16:0, 2-18:1, 4-18:1) + phosphatidylcholine (1-16:0, 2-18:1) => 1-acylglycerophosphocholine (16:0) + cardiolipin (1-16:0, 2-18:1, 3-18:1, 4-18:1)  (mitochondrial membrane)
   Genes: TAZ1 [YPR140W]

200. MLCL (2-18:1, 3-16:0, 4-18:1):PC (1-16:0, 2-18:1) acyltransferase, mitochondrial membrane (r_2704_rvs)
   1-acylglycerophosphocholine (16:0) + cardiolipin (1-18:1, 2-18:1, 3-16:0, 4-18:1) => monolysocardiolipin (2-18:1, 3-16:0, 4-18:1) + phosphatidylcholine (1-16:0, 2-18:1)  (mitochondrial membrane)
   Genes: TAZ1 [YPR140W]

201. MLCL (1-16:1, 2-18:1, 4-18:1):PC (1-16:0, 2-18:1) acyltransferase, mitochondrial membrane (r_2808_fwd)
   monolysocardiolipin (1-16:1, 2-18:1, 4-18:1) + phosphatidylcholine (1-16:0, 2-18:1) => 1-acylglycerophosphocholine (16:0) + cardiolipin (1-16:1, 2-18:1, 3-18:1, 4-18:1)  (mitochondrial membrane)
   Genes: TAZ1 [YPR140W]

202. MLCL (2-18:1, 3-16:1, 4-18:1):PC (1-16:0, 2-18:1) acyltransferase, mitochondrial membrane (r_2712_rvs)
   1-acylglycerophosphocholine (16:0) + cardiolipin (1-18:1, 2-18:1, 3-16:1, 4-18:1) => monolysocardiolipin (2-18:1, 3-16:1, 4-18:1) + phosphatidylcholine (1-16:0, 2-18:1)  (mitochondrial membrane)
   Genes: TAZ1 [YPR140W]

203. MLCL (1-16:0, 2-16:1, 4-18:1):PC (1-16:0, 2-18:1) acyltransferase, mitochondrial membrane (r_2728_rvs)
   1-acylglycerophosphocholine (16:0) + cardiolipin (1-16:0, 2-16:1, 3-18:1, 4-18:1) => monolysocardiolipin (1-16:0, 2-16:1, 4-18:1) + phosphatidylcholine (1-16:0, 2-18:1)  (mitochondrial membrane)
   Genes: TAZ1 [YPR140W]

204. MLCL (1-16:1, 2-16:1, 4-18:1):PC (1-16:0, 2-18:1) acyltransferase, mitochondrial membrane (r_2744_rvs)
   1-acylglycerophosphocholine (16:0) + cardiolipin (1-16:1, 2-16:1, 3-18:1, 4-18:1) => monolysocardiolipin (1-16:1, 2-16:1, 4-18:1) + phosphatidylcholine (1-16:0, 2-18:1)  (mitochondrial membrane)
   Genes: TAZ1 [YPR140W]

205. MLCL (1-18:0, 2-16:1, 4-18:1):PC (1-16:0, 2-18:1) acyltransferase, mitochondrial membrane (r_2760_rvs)
   1-acylglycerophosphocholine (16:0) + cardiolipin (1-18:0, 2-16:1, 3-18:1, 4-18:1) => monolysocardiolipin (1-18:0, 2-16:1, 4-18:1) + phosphatidylcholine (1-16:0, 2-18:1)  (mitochondrial membrane)
   Genes: TAZ1 [YPR140W]

206. MLCL (1-18:1, 2-16:1, 4-18:1):PC (1-16:0, 2-18:1) acyltransferase, mitochondrial membrane (r_2776_rvs)
   1-acylglycerophosphocholine (16:0) + cardiolipin (1-18:1, 2-16:1, 3-18:1, 4-18:1) => monolysocardiolipin (1-18:1, 2-16:1, 4-18:1) + phosphatidylcholine (1-16:0, 2-18:1)  (mitochondrial membrane)
   Genes: TAZ1 [YPR140W]

207. MLCL (1-16:0, 2-18:1, 4-18:1):PC (1-16:0, 2-16:1) acyltransferase, mitochondrial membrane (r_2788_rvs)
   cardiolipin (1-16:0, 2-18:1, 3-16:1, 4-18:1) + 1-acylglycerophosphocholine (16:0) => monolysocardiolipin (1-16:0, 2-18:1, 4-18:1) + phosphatidylcholine (1-16:0, 2-16:1)  (mitochondrial membrane)
   Genes: TAZ1 [YPR140W]

208. MLCL (1-16:0, 2-18:1, 4-18:1):PC (1-16:0, 2-16:1) acyltransferase, mitochondrial membrane (r_2788_fwd)
   monolysocardiolipin (1-16:0, 2-18:1, 4-18:1) + phosphatidylcholine (1-16:0, 2-16:1) => cardiolipin (1-16:0, 2-18:1, 3-16:1, 4-18:1) + 1-acylglycerophosphocholine (16:0)  (mitochondrial membrane)
   Genes: TAZ1 [YPR140W]

209. CL (1-16:0, 2-18:1, 3-16:1, 4-18:1) phospholipase (1-position), mitochondrial membrane (r_2601)
   H2O + cardiolipin (1-16:0, 2-18:1, 3-16:1, 4-18:1) => H+ + palmitate + monolysocardiolipin (2-18:1, 3-16:1, 4-18:1)  (mitochondrial membrane)
   Genes: CLD1 [YGR110W]

210. MLCL (1-16:0, 2-18:1, 4-18:1):PC (1-16:1, 2-16:1) acyltransferase, mitochondrial membrane (r_2789_rvs)
   cardiolipin (1-16:0, 2-18:1, 3-16:1, 4-18:1) + 1-acylglycerophosphocholine (16:1) => monolysocardiolipin (1-16:0, 2-18:1, 4-18:1) + phosphatidylcholine (1-16:1, 2-16:1)  (mitochondrial membrane)
   Genes: TAZ1 [YPR140W]

211. MLCL (1-16:0, 2-18:1, 4-18:1):PC (1-16:1, 2-16:1) acyltransferase, mitochondrial membrane (r_2789_fwd)
   monolysocardiolipin (1-16:0, 2-18:1, 4-18:1) + phosphatidylcholine (1-16:1, 2-16:1) => cardiolipin (1-16:0, 2-18:1, 3-16:1, 4-18:1) + 1-acylglycerophosphocholine (16:1)  (mitochondrial membrane)
   Genes: TAZ1 [YPR140W]

212. MLCL (1-16:0, 2-18:1, 4-18:1):PC (1-18:0, 2-16:1) acyltransferase, mitochondrial membrane (r_2790_rvs)
   cardiolipin (1-16:0, 2-18:1, 3-16:1, 4-18:1) + 1-acylglycerophosphocholine (18:0) => monolysocardiolipin (1-16:0, 2-18:1, 4-18:1) + phosphatidylcholine (1-18:0, 2-16:1)  (mitochondrial membrane)
   Genes: TAZ1 [YPR140W]

213. MLCL (1-16:0, 2-18:1, 4-18:1):PC (1-18:1, 2-16:1) acyltransferase, mitochondrial membrane (r_2791_rvs)
   cardiolipin (1-16:0, 2-18:1, 3-16:1, 4-18:1) + 1-acylglycerophosphocholine (18:1) => monolysocardiolipin (1-16:0, 2-18:1, 4-18:1) + phosphatidylcholine (1-18:1, 2-16:1)  (mitochondrial membrane)
   Genes: TAZ1 [YPR140W]

214. MLCL (2-16:1, 3-16:0, 4-18:1):PC (1-16:1, 2-18:1) acyltransferase, mitochondrial membrane (r_2657_rvs)
   cardiolipin (1-18:1, 2-16:1, 3-16:0, 4-18:1) + 1-acylglycerophosphocholine (16:1) => monolysocardiolipin (2-16:1, 3-16:0, 4-18:1) + phosphatidylcholine (1-16:1, 2-18:1)  (mitochondrial membrane)
   Genes: TAZ1 [YPR140W]

215. MLCL (2-18:1, 3-16:0, 4-16:1):PC (1-16:1, 2-18:1) acyltransferase, mitochondrial membrane (r_2673_rvs)
   1-acylglycerophosphocholine (16:1) + cardiolipin (1-18:1, 2-18:1, 3-16:0, 4-16:1) => monolysocardiolipin (2-18:1, 3-16:0, 4-16:1) + phosphatidylcholine (1-16:1, 2-18:1)  (mitochondrial membrane)
   Genes: TAZ1 [YPR140W]

216. MLCL (2-18:1, 3-16:1, 4-16:1):PC (1-16:1, 2-18:1) acyltransferase, mitochondrial membrane (r_2681_rvs)
   1-acylglycerophosphocholine (16:1) + cardiolipin (1-18:1, 2-18:1, 3-16:1, 4-16:1) => monolysocardiolipin (2-18:1, 3-16:1, 4-16:1) + phosphatidylcholine (1-16:1, 2-18:1)  (mitochondrial membrane)
   Genes: TAZ1 [YPR140W]

217. MLCL (2-18:1, 3-18:0, 4-16:1):PC (1-16:1, 2-18:1) acyltransferase, mitochondrial membrane (r_2689_rvs)
   1-acylglycerophosphocholine (16:1) + cardiolipin (1-18:1, 2-18:1, 3-18:0, 4-16:1) => monolysocardiolipin (2-18:1, 3-18:0, 4-16:1) + phosphatidylcholine (1-16:1, 2-18:1)  (mitochondrial membrane)
   Genes: TAZ1 [YPR140W]

218. MLCL (2-18:1, 3-18:1, 4-16:1):PC (1-16:1, 2-18:1) acyltransferase, mitochondrial membrane (r_2697_rvs)
   1-acylglycerophosphocholine (16:1) + cardiolipin (1-18:1, 2-18:1, 3-18:1, 4-16:1) => monolysocardiolipin (2-18:1, 3-18:1, 4-16:1) + phosphatidylcholine (1-16:1, 2-18:1)  (mitochondrial membrane)
   Genes: TAZ1 [YPR140W]

219. MLCL (2-18:1, 3-16:0, 4-18:1):PC (1-16:1, 2-18:1) acyltransferase, mitochondrial membrane (r_2705_rvs)
   1-acylglycerophosphocholine (16:1) + cardiolipin (1-18:1, 2-18:1, 3-16:0, 4-18:1) => monolysocardiolipin (2-18:1, 3-16:0, 4-18:1) + phosphatidylcholine (1-16:1, 2-18:1)  (mitochondrial membrane)
   Genes: TAZ1 [YPR140W]

220. MLCL (2-18:1, 3-16:1, 4-18:1):PC (1-16:1, 2-18:1) acyltransferase, mitochondrial membrane (r_2713_rvs)
   1-acylglycerophosphocholine (16:1) + cardiolipin (1-18:1, 2-18:1, 3-16:1, 4-18:1) => monolysocardiolipin (2-18:1, 3-16:1, 4-18:1) + phosphatidylcholine (1-16:1, 2-18:1)  (mitochondrial membrane)
   Genes: TAZ1 [YPR140W]

221. MLCL (1-16:0, 2-16:1, 4-16:1):PC (1-16:1, 2-18:1) acyltransferase, mitochondrial membrane (r_2721_rvs)
   cardiolipin (1-16:0, 2-16:1, 3-18:1, 4-16:1) + 1-acylglycerophosphocholine (16:1) => monolysocardiolipin (1-16:0, 2-16:1, 4-16:1) + phosphatidylcholine (1-16:1, 2-18:1)  (mitochondrial membrane)
   Genes: TAZ1 [YPR140W]

222. MLCL (1-16:0, 2-16:1, 4-18:1):PC (1-16:1, 2-18:1) acyltransferase, mitochondrial membrane (r_2729_rvs)
   1-acylglycerophosphocholine (16:1) + cardiolipin (1-16:0, 2-16:1, 3-18:1, 4-18:1) => monolysocardiolipin (1-16:0, 2-16:1, 4-18:1) + phosphatidylcholine (1-16:1, 2-18:1)  (mitochondrial membrane)
   Genes: TAZ1 [YPR140W]

223. MLCL (1-16:1, 2-16:1, 4-16:1):PC (1-16:1, 2-18:1) acyltransferase, mitochondrial membrane (r_2737_rvs)
   cardiolipin (1-16:1, 2-16:1, 3-18:1, 4-16:1) + 1-acylglycerophosphocholine (16:1) => monolysocardiolipin (1-16:1, 2-16:1, 4-16:1) + phosphatidylcholine (1-16:1, 2-18:1)  (mitochondrial membrane)
   Genes: TAZ1 [YPR140W]

224. MLCL (1-16:1, 2-16:1, 4-18:1):PC (1-16:1, 2-18:1) acyltransferase, mitochondrial membrane (r_2745_rvs)
   1-acylglycerophosphocholine (16:1) + cardiolipin (1-16:1, 2-16:1, 3-18:1, 4-18:1) => monolysocardiolipin (1-16:1, 2-16:1, 4-18:1) + phosphatidylcholine (1-16:1, 2-18:1)  (mitochondrial membrane)
   Genes: TAZ1 [YPR140W]

225. MLCL (1-18:0, 2-16:1, 4-16:1):PC (1-16:1, 2-18:1) acyltransferase, mitochondrial membrane (r_2753_rvs)
   cardiolipin (1-18:0, 2-16:1, 3-18:1, 4-16:1) + 1-acylglycerophosphocholine (16:1) => monolysocardiolipin (1-18:0, 2-16:1, 4-16:1) + phosphatidylcholine (1-16:1, 2-18:1)  (mitochondrial membrane)
   Genes: TAZ1 [YPR140W]

226. MLCL (1-18:0, 2-16:1, 4-18:1):PC (1-16:1, 2-18:1) acyltransferase, mitochondrial membrane (r_2761_rvs)
   1-acylglycerophosphocholine (16:1) + cardiolipin (1-18:0, 2-16:1, 3-18:1, 4-18:1) => monolysocardiolipin (1-18:0, 2-16:1, 4-18:1) + phosphatidylcholine (1-16:1, 2-18:1)  (mitochondrial membrane)
   Genes: TAZ1 [YPR140W]

227. MLCL (1-18:1, 2-16:1, 4-16:1):PC (1-16:1, 2-16:1) acyltransferase, mitochondrial membrane (r_2765_rvs)
   cardiolipin (1-18:1, 2-16:1, 3-16:1, 4-16:1) + 1-acylglycerophosphocholine (16:1) => monolysocardiolipin (1-18:1, 2-16:1, 4-16:1) + phosphatidylcholine (1-16:1, 2-16:1)  (mitochondrial membrane)
   Genes: TAZ1 [YPR140W]

228. MLCL (1-16:1, 2-18:1, 4-18:1):PC (1-16:1, 2-16:1) acyltransferase, mitochondrial membrane (r_2805_fwd)
   monolysocardiolipin (1-16:1, 2-18:1, 4-18:1) + phosphatidylcholine (1-16:1, 2-16:1) => cardiolipin (1-16:1, 2-18:1, 3-16:1, 4-18:1) + 1-acylglycerophosphocholine (16:1)  (mitochondrial membrane)
   Genes: TAZ1 [YPR140W]

229. MLCL (2-18:1, 3-16:1, 4-18:1):PC (1-18:1, 2-16:1) acyltransferase, mitochondrial membrane (r_2711_rvs)
   cardiolipin (1-16:1, 2-18:1, 3-16:1, 4-18:1) + 1-acylglycerophosphocholine (18:1) => monolysocardiolipin (2-18:1, 3-16:1, 4-18:1) + phosphatidylcholine (1-18:1, 2-16:1)  (mitochondrial membrane)
   Genes: TAZ1 [YPR140W]

230. MLCL (1-16:1, 2-18:1, 4-18:1):PC (1-16:0, 2-16:1) acyltransferase, mitochondrial membrane (r_2804_rvs)
   cardiolipin (1-16:1, 2-18:1, 3-16:1, 4-18:1) + 1-acylglycerophosphocholine (16:0) => monolysocardiolipin (1-16:1, 2-18:1, 4-18:1) + phosphatidylcholine (1-16:0, 2-16:1)  (mitochondrial membrane)
   Genes: TAZ1 [YPR140W]

231. MLCL (1-16:1, 2-18:1, 4-18:1):PC (1-16:1, 2-16:1) acyltransferase, mitochondrial membrane (r_2805_rvs)
   cardiolipin (1-16:1, 2-18:1, 3-16:1, 4-18:1) + 1-acylglycerophosphocholine (16:1) => monolysocardiolipin (1-16:1, 2-18:1, 4-18:1) + phosphatidylcholine (1-16:1, 2-16:1)  (mitochondrial membrane)
   Genes: TAZ1 [YPR140W]

232. MLCL (1-16:1, 2-18:1, 4-18:1):PC (1-18:0, 2-16:1) acyltransferase, mitochondrial membrane (r_2806_rvs)
   cardiolipin (1-16:1, 2-18:1, 3-16:1, 4-18:1) + 1-acylglycerophosphocholine (18:0) => monolysocardiolipin (1-16:1, 2-18:1, 4-18:1) + phosphatidylcholine (1-18:0, 2-16:1)  (mitochondrial membrane)
   Genes: TAZ1 [YPR140W]

233. MLCL (1-16:1, 2-18:1, 4-18:1):PC (1-18:1, 2-16:1) acyltransferase, mitochondrial membrane (r_2807_rvs)
   cardiolipin (1-16:1, 2-18:1, 3-16:1, 4-18:1) + 1-acylglycerophosphocholine (18:1) => monolysocardiolipin (1-16:1, 2-18:1, 4-18:1) + phosphatidylcholine (1-18:1, 2-16:1)  (mitochondrial membrane)
   Genes: TAZ1 [YPR140W]

234. MLCL (1-18:1, 2-16:1, 4-16:1):PC (1-16:1, 2-18:1) acyltransferase, mitochondrial membrane (r_2769_rvs)
   cardiolipin (1-18:1, 2-16:1, 3-18:1, 4-16:1) + 1-acylglycerophosphocholine (16:1) => monolysocardiolipin (1-18:1, 2-16:1, 4-16:1) + phosphatidylcholine (1-16:1, 2-18:1)  (mitochondrial membrane)
   Genes: TAZ1 [YPR140W]

235. MLCL (1-18:1, 2-16:1, 4-18:1):PC (1-16:1, 2-18:1) acyltransferase, mitochondrial membrane (r_2777_rvs)
   1-acylglycerophosphocholine (16:1) + cardiolipin (1-18:1, 2-16:1, 3-18:1, 4-18:1) => monolysocardiolipin (1-18:1, 2-16:1, 4-18:1) + phosphatidylcholine (1-16:1, 2-18:1)  (mitochondrial membrane)
   Genes: TAZ1 [YPR140W]

236. MLCL (1-16:0, 2-18:1, 4-16:1):PC (1-16:1, 2-18:1) acyltransferase, mitochondrial membrane (r_2785_rvs)
   cardiolipin (1-16:0, 2-18:1, 3-18:1, 4-16:1) + 1-acylglycerophosphocholine (16:1) => monolysocardiolipin (1-16:0, 2-18:1, 4-16:1) + phosphatidylcholine (1-16:1, 2-18:1)  (mitochondrial membrane)
   Genes: TAZ1 [YPR140W]

237. MLCL (1-16:0, 2-18:1, 4-18:1):PC (1-16:1, 2-18:1) acyltransferase, mitochondrial membrane (r_2793_rvs)
   1-acylglycerophosphocholine (16:1) + cardiolipin (1-16:0, 2-18:1, 3-18:1, 4-18:1) => monolysocardiolipin (1-16:0, 2-18:1, 4-18:1) + phosphatidylcholine (1-16:1, 2-18:1)  (mitochondrial membrane)
   Genes: TAZ1 [YPR140W]

238. MLCL (1-16:1, 2-18:1, 4-16:1):PC (1-16:1, 2-16:1) acyltransferase, mitochondrial membrane (r_2797_rvs)
   cardiolipin (1-16:1, 2-18:1, 3-16:1, 4-16:1) + 1-acylglycerophosphocholine (16:1) => monolysocardiolipin (1-16:1, 2-18:1, 4-16:1) + phosphatidylcholine (1-16:1, 2-16:1)  (mitochondrial membrane)
   Genes: TAZ1 [YPR140W]

239. MLCL (1-16:1, 2-18:1, 4-16:1):PC (1-16:1, 2-18:1) acyltransferase, mitochondrial membrane (r_2801_rvs)
   cardiolipin (1-16:1, 2-18:1, 3-18:1, 4-16:1) + 1-acylglycerophosphocholine (16:1) => monolysocardiolipin (1-16:1, 2-18:1, 4-16:1) + phosphatidylcholine (1-16:1, 2-18:1)  (mitochondrial membrane)
   Genes: TAZ1 [YPR140W]

240. MLCL (1-16:1, 2-18:1, 4-18:1):PC (1-16:1, 2-18:1) acyltransferase, mitochondrial membrane (r_2809_rvs)
   1-acylglycerophosphocholine (16:1) + cardiolipin (1-16:1, 2-18:1, 3-18:1, 4-18:1) => monolysocardiolipin (1-16:1, 2-18:1, 4-18:1) + phosphatidylcholine (1-16:1, 2-18:1)  (mitochondrial membrane)
   Genes: TAZ1 [YPR140W]

241. lysoPC acyltransferase (1-16:1, 2-16:1), mitochondrial membrane (r_2814)
   1-acylglycerophosphocholine (16:1) + palmitoleoyl-CoA(4-) => phosphatidylcholine (1-16:1, 2-16:1) + coenzyme A  (mitochondrial membrane)

242. lysoPC acyltransferase (1-16:1, 2-18:1), mitochondrial membrane (r_2815)
   1-acylglycerophosphocholine (16:1) + oleoyl-CoA => phosphatidylcholine (1-16:1, 2-18:1) + coenzyme A  (mitochondrial membrane)

243. MLCL (1-16:0, 2-18:1, 4-18:1):PC (1-16:0, 2-18:1) acyltransferase, mitochondrial membrane (r_2792_rvs)
   1-acylglycerophosphocholine (16:0) + cardiolipin (1-16:0, 2-18:1, 3-18:1, 4-18:1) => monolysocardiolipin (1-16:0, 2-18:1, 4-18:1) + phosphatidylcholine (1-16:0, 2-18:1)  (mitochondrial membrane)
   Genes: TAZ1 [YPR140W]